Ascorbate and aldarate metabolism in Bacillus thuringiensis (strain Al Hakam)
Subsystem of Path2Models BMID000000140824, a genome-scale metabolic model of Bacillus thuringiensis (strain Al Hakam). It holds 3 reactions and 5 genes.
The model assigns no subsystems; reactions are grouped by the KEGG pathway of their KEGG reaction, so a group may be only a fragment of its pathway. Arrows are two-way because the pipeline did not curate directions.

reaction | equation | compartment | EC | gene rule | PMID
2,5-dioxopentanoate:NADP+ 5-oxidoreductase | H2O + NADP(+) + 2,5-dioxopentanoate <-> 2 H(+) + 2-oxoglutarate + NADPH | intracellular | 1.2.1.-, 1.2.1.26, 1.2.1.3 | BALH_1146 or BALH_2540 or BALH_3195 | -
UDP-glucose:NAD+ 6-oxidoreductase | H2O + UDP-D-glucose(2-) + 2 NAD(+) <-> 3 H(+) + 2 NADH(2-) + UDP-alpha-D-glucuronate(3-) | intracellular | 1.1.1.22 | BALH_4694 or BALH_4773 | -
D-Glucuronolactone:NAD+ oxidoreductase | 3 H(+) + NADH(2-) + D-glucarate <-> D-glucurono-6,3-lactone + 2 H2O + NAD(+) | intracellular | 1.2.1.3 | BALH_1146 or BALH_2540 or BALH_3195 | -